# Cardiolipin Biosynthesis CL(i-12:0/13:0/16:0/a-17:0) (SMP0227935)

Organism: Homo sapiens
Category: Metabolite Pathway / Metabolic

## Summary
Cardiolipin (CL) is an important component of the inner mitochondrial membrane where it constitutes about 20% of the total lipid composition. It is essential for the optimal function of numerous enzymes that are involved in mitochondrial energy metabolism (Wikipedia). Cardiolipin biosynthesis occurs mainly in the mitochondria, but there also exists an alternative synthesis route for CDP-diacylglycerol that takes place in the endoplasmic reticulum. This second route may supplement this pathway. All membrane-localized enzymes are coloured dark green in the image. First, dihydroxyacetone phosphate (or glycerone phosphate) from glycolysis is used by the cytosolic enzyme glycerol-3-phosphate dehydrogenase [NAD(+)] to synthesize sn-glycerol 3-phosphate. Second, the mitochondrial outer membrane enzyme glycerol-3-phosphate acyltransferase esterifies an acyl-group to the sn-1 position of sn-glycerol 3-phosphate to form 1-acyl-sn-glycerol 3-phosphate (lysophosphatidic acid or LPA). Third, the enzyme 1-acyl-sn-glycerol-3-phosphate acyltransferase converts LPA into phosphatidic acid (PA or 1,2-diacyl-sn-glycerol 3-phosphate) by esterifying an acyl-group to the sn-2 position of the glycerol backbone. PA is then transferred to the inner mitochondrial membrane to continue cardiolipin synthesis. Fourth, magnesium-dependent phosphatidate cytidylyltransferase catalyzes the conversion of PA into CDP-diacylglycerol. Fifth, CDP-diacylglycerol--glycerol-3-phosphate 3-phosphatidyltransferase synthesizes phosphatidylglycerophosphate (PGP). Sixth, phosphatidylglycerophosphatase and protein-tyrosine phosphatase dephosphorylates PGP to form phosphatidylglycerol (PG). Last, cardiolipin synthase catalyzes the synthesis of cardiolipin by transferring a phosphatidyl group from a second CDP-diacylglycerol to PG. It requires a divalent metal cation cofactor.

## Reactions among these elements
1. Dihydroxyacetone phosphate + NADH => Glycerol 3-phosphate + NAD; catalysed by Glycerol-3-phosphate dehydrogenase [NAD(+)], cytoplasmic (GPD1)
2. Isododecanoyl-CoA + Glycerol 3-phosphate => Coenzyme A + LysoPA(i-12:0/0:0); catalysed by Glycerol-3-phosphate acyltransferase (GPAM)

## Proteins
Glycerol-3-phosphate dehydrogenase [NAD(+)], cytoplasmic (GPD1, P21695); 1-Acyl-sn-glycerol-3-phosphate acyltransferase epsilon (AGPAT5, Q9NUQ2); Phosphatidate cytidylyltransferase 2 (CDS2, O95674); CDP-diacylglycerol--glycerol-3-phosphate 3-phosphatidyltransferase, mitochondrial (PGS1, Q32NB8); Phosphatidylglycerophosphatase and protein-tyrosine phosphatase 1 (PTPMT1, Q8WUK0); Cardiolipin synthase (CRLS1, Q9UJA2); Glycerol-3-phosphate acyltransferase

## Genes in the diagram
GPAM

## Metabolites
Coenzyme A; Cytidine monophosphate; Cytidine triphosphate; Dihydroxyacetone phosphate; Glycerol 3-phosphate; Hydrogen Ion; Isododecanoyl-CoA; LysoPA(i-12:0/0:0); NAD; NADH; PG(16:0/16:0); Phosphate; Pyrophosphate; Tridecanoyl-CoA; Water

## References
PMID 16678169, PMID 21173190, PMID 22409430, PMID 18238778, PMID 24549054, PMID 7772607, PMID 14702039, PMID 17974005